alpha-Linolenic acid metabolism in Lactobacillus jensenii
Subsystem of Lactobacillus jensenii MD IIE-70(2) (Tjmoutinho/Lactobacillus), a genome-scale metabolic model of Lactobacillus jensenii. It holds 3 reactions and 1 gene.
The model file names no subsystems; reactions are grouped by the subsystem or pathway that their identifiers have in BiGG, VMH, KEGG or MetaCyc, so a group may be only a fragment of its pathway.

- NAD + 3-Hydroxy-OPC8-CoA ⇌ NADH + H+ + 3-Oxo-OPC8-CoA in the cytosol. rxn07680 (EC 1.1.1.211, 1.1.1.35), encoded by 1381119_._3_._peg_._499.
- NAD + 3-Hydroxy-OPC4-CoA ⇌ NADH + H+ + 3-Oxo-OPC4-CoA in the cytosol. rxn07688 (EC 1.1.1.211, 1.1.1.35), encoded by 1381119_._3_._peg_._499.
- NAD + 3-Hydroxy-OPC6-CoA ⇌ NADH + H+ + 3-Oxo-OPC6-CoA in the cytosol. rxn07684 (EC 1.1.1.211, 1.1.1.35), encoded by 1381119_._3_._peg_._499.